Cardiolipin Biosynthesis CL(i-14:0/i-14:0/22:0/23:0) (PW531061)

Organism: Mus musculus
Category: Metabolic
Propagated by homology from PW402201

Summary
Cardiolipin (CL) is an important component of the inner mitochondrial membrane where it constitutes about 20% of the total lipid composition. It is essential for the optimal function of numerous enzymes that are involved in mitochondrial energy metabolism (Wikipedia). Cardiolipin biosynthesis occurs mainly in the mitochondria, but there also exists an alternative synthesis route for CDP-diacylglycerol that takes place in the endoplasmic reticulum. This second route may supplement this pathway. All membrane-localized enzymes are coloured dark green in the image. First, dihydroxyacetone phosphate (or glycerone phosphate) from glycolysis is used by the cytosolic enzyme glycerol-3-phosphate dehydrogenase [NAD(+)] to synthesize sn-glycerol 3-phosphate. Second, the mitochondrial outer membrane enzyme glycerol-3-phosphate acyltransferase esterifies an acyl-group to the sn-1 position of sn-glycerol 3-phosphate to form 1-acyl-sn-glycerol 3-phosphate (lysophosphatidic acid or LPA). Third, the enzyme 1-acyl-sn-glycerol-3-phosphate acyltransferase converts LPA into phosphatidic acid (PA or 1,2-diacyl-sn-glycerol 3-phosphate) by esterifying an acyl-group to the sn-2 position of the glycerol backbone. PA is then transferred to the inner mitochondrial membrane to continue cardiolipin synthesis. Fourth, magnesium-dependent phosphatidate cytidylyltransferase catalyzes the conversion of PA into CDP-diacylglycerol. Fifth, CDP-diacylglycerol--glycerol-3-phosphate 3-phosphatidyltransferase synthesizes phosphatidylglycerophosphate (PGP). Sixth, phosphatidylglycerophosphatase and protein-tyrosine phosphatase dephosphorylates PGP to form phosphatidylglycerol (PG). Last, cardiolipin synthase catalyzes the synthesis of cardiolipin by transferring a phosphatidyl group from a second CDP-diacylglycerol to PG. It requires a divalent metal cation cofactor.

Reactions among these elements
1. Dihydroxyacetone phosphate + NADH => Glycerol 3-phosphate + NAD; enzyme: Glycerol-3-phosphate dehydrogenase [NAD(+)], cytoplasmic (Gpd1)
2. Isotetradecanoyl-CoA + Glycerol 3-phosphate => Coenzyme A + LysoPA(i-14:0/0:0); enzyme: Glycerol-3-phosphate acyltransferase
3. LysoPA(i-14:0/0:0) + Isotetradecanoyl-CoA => PA(i-14:0/i-14:0) + Coenzyme A; enzyme: 1-Acyl-sn-glycerol-3-phosphate acyltransferase epsilon
4. Cytidine triphosphate + PA(i-14:0/i-14:0) => Pyrophosphate + CDP-DG(i-14:0/i-14:0); enzyme: Phosphatidate cytidylyltransferase 2
5. CDP-DG(i-14:0/i-14:0) + Glycerol 3-phosphate => PGP(i-14:0/i-14:0) + Cytidine monophosphate; enzyme: CDP-diacylglycerol--glycerol-3-phosphate 3-phosphatidyltransferase, mitochondrial

Proteins
Glycerol-3-phosphate dehydrogenase [NAD(+)], cytoplasmic (Gpd1, P13707); Glycerol-3-phosphate dehydrogenase [NAD(+)], cytoplasmic (Gpd1, Q5DTS5); 1-Acyl-sn-glycerol-3-phosphate acyltransferase epsilon (Agpat5, Q9D1E8); 1-acyl-sn-glycerol-3-phosphate acyltransferase epsilon (Agpat5, Q8CGN6); Phosphatidate cytidylyltransferase 2 (Cds2, Q99L43); Phosphatidate cytidylyltransferase 2 (Cds2, Q6NSU1); CDP-diacylglycerol--glycerol-3-phosphate 3-phosphatidyltransferase, mitochondrial (Pgs1, Q8BHF7); CDP-diacylglycerol--glycerol-3-phosphate 3-phosphatidyltransferase, mitochondrial (Pgs1, Q8R4R7); Phosphatidylglycerophosphatase and protein-tyrosine phosphatase 1 (Ptpmt1, Q66GT5); Phosphatidylglycerophosphatase and protein-tyrosine phosphatase 1 (Ptpmt1, Q9D622); Glycerol-3-phosphate acyltransferase; Cardiolipin synthase

Genes in the diagram
Gpam, Crls1

Metabolites
CDP-DG(i-14:0/i-14:0); Coenzyme A; Cytidine monophosphate; Cytidine triphosphate; Dihydroxyacetone phosphate; Glycerol 3-phosphate; Hydrogen Ion; Isotetradecanoyl-CoA; LysoPA(i-14:0/0:0); NAD; NADH; PA(i-14:0/i-14:0); PG(16:0/16:0); PGP(i-14:0/i-14:0); Phosphate; Pyrophosphate; Water